One subsystem of SRR9220031.asm1 (Gibbons-Lab/2021_microbiome_course_data), a genome-scale metabolic model of an organism or community that the file does not name: 9 reactions and 8 genes.
The model file names no subsystems; reactions are grouped by the subsystem or pathway that their identifiers have in BiGG, VMH, KEGG or MetaCyc, so a group may be only a fragment of its pathway.

reaction | equation | compartment | EC | gene rule | PMID
ALAS | Glycine + H+ + Succinyl-CoA ⇌ 5-Amino-4-oxopentanoate + CO2 + CoA | cytosol | - | - | -
CHOLD3 | Choline + NADP+ → Betaine aldehyde + H+ + NADPH | cytosol | - | k141_32_57 or k141_34_37 | -
Betaine-aldehyde dehydrogenase | Betaine aldehyde + H2O + NAD+ → Glycine betaine + 2 H+ + NADH | cytosol | 1.2.1.8 | - | -
DABAAT | L-2,4-Diaminobutanoate + 2-Oxoglutarate + H+ → L-Aspartate 4-semialdehyde + L-Glutamate | cytosol | 2.6.1.76 | k141_112_27 | -
Glycine-cleavage complex | Glycine + H+ + Lipoylprotein S2X → S Aminomethyldihydrolipoylprotein CH6NS2X + CO2 | cytosol | 1.4.4.2 | k141_97_42 or (k141_32_11 and k141_97_42) | -
2-Oxobutanoate dehydrogenase, cytosolic | 2-Oxobutanoate + CoA + NAD+ → CO2 + NADH + Propanoyl-CoA | cytosol | - | k141_114_79 or k141_32_11 | -
SERDA | L-Serine → 2-aminoprop-2-enoate + H2O + H+ | cytosol | - | k141_114_138 | -
APDH | 2-aminoprop-2-enoate + H2O + H+ → Ammonium + Pyruvate | cytosol | - | - | -
L-serine ammonia-lyase | L-Serine → H+ + Ammonia + Pyruvate | cytosol | 4.3.1.15, 4.3.1.17, 4.3.1.19 | k141_15_22 | -

Genes: k141_32_57, k141_34_37, k141_112_27, k141_97_42, k141_32_11, k141_114_79, k141_114_138, k141_15_22

Subsystem: Glycine, serine and threonine metabolism